One subsystem of AGORA2 Escherichia coli B str REL606, a genome-scale metabolic model of Escherichia coli B str REL606, version 2.01: 133 reactions and 13 genes.

1. 10-methyl-trans-undec-2-enoyl-ACPNAD+ oxidoreductase (A-specific), EC 1.3.1.9
   10-methyl-trans-undec-2-enoyl-ACP + H+ + NADH → 10-methyl-undecanoyl-ACP + NAD+  (cytosol)
   Genes: ECB_RS06730
   MetaNetX MNXR27722

2. 10-methyl-undecanoyl-ACPmalonyl-[acyl-carrier-protein] C-acyltransferase (decarboxylating), EC 2.3.1.41
   10-methyl-undecanoyl-ACP + H+ + Malonyl-[acyl-carrier protein] → 12-methyl-3-oxo-tridecanoyl-ACP + acyl carrier protein + CO2  (cytosol)
   Genes: ECB_RS05770 and ECB_RS05790
   MetaNetX MNXR47572

3. 12-methyl-3-oxo-tridecanoyl-ACPNADP+ oxidoreductase, EC 1.1.1.100
   12-methyl-3-oxo-tridecanoyl-ACP + H+ + NADPH ⇌ 12-methyl-3-hydroxy-tridecanoyl-ACP + NADP+  (cytosol)
   Genes: ECB_RS05780 or ECB_RS21695
   MetaNetX MNXR27700

4. Fatty-acyl-ACP synthase (n-C14:0ACP), reversed
   acyl carrier protein + CO2 + H2O + Myristoyl-ACP (n-C14:0ACP) + 2 NADP+ → Dodecanoyl-ACP (n-C12:0ACP) + 3 H+ + Malonyl-[acyl-carrier protein] + 2 NADPH  (cytosol)
   MetaNetX MNXR55397

5. 3-oxoacyl-[acyl-carrier-protein] synthase (n-C14:0), EC 2.3.1.41
   Dodecanoyl-ACP (n-C12:0ACP) + H+ + Malonyl-[acyl-carrier protein] → 3-Oxotetradecanoyl-[acyl-carrier protein] + acyl carrier protein + CO2  (cytosol)
   Genes: (ECB_RS05770 and ECB_RS05790) or ECB_RS11830
   MetaNetX MNXR81382

6. 3-oxoacyl-[acyl-carrier-protein] reductase (n-C14:0), EC 1.1.1.100
   3-Oxotetradecanoyl-[acyl-carrier protein] + H+ + NADPH ⇌ (R)-3-Hydroxytetradecanoyl-[acyl-carrier protein] + NADP+  (cytosol)
   Genes: ECB_RS05780 or ECB_RS21695
   MetaNetX MNXR68185

7. 3-hydroxyacyl-[acyl-carrier-protein] dehydratase (n-C14:0), EC 4.2.1.59
   (R)-3-Hydroxytetradecanoyl-[acyl-carrier protein] → H2O + trans-Tetradec-2-enoyl-[acyl-carrier protein]  (cytosol)
   MetaNetX MNXR68170

8. enoyl-[acyl-carrier-protein] reductase (NADH) (n-C14:0), EC 1.3.1.9
   H+ + NADH + trans-Tetradec-2-enoyl-[acyl-carrier protein] → Myristoyl-ACP (n-C14:0ACP) + NAD+  (cytosol)
   Genes: ECB_RS06730
   MetaNetX MNXR68773

9. 3-oxoacyl-[acyl-carrier-protein] synthase (n-C16:0), EC 2.3.1.41
   H+ + Malonyl-[acyl-carrier protein] + Myristoyl-ACP (n-C14:0ACP) → 3-Oxohexadecanoyl-[acyl-carrier protein] + acyl carrier protein + CO2  (cytosol)
   Genes: (ECB_RS05790 and ECB_RS05770) or ECB_RS11830
   MetaNetX MNXR81383

10. 3-oxoacyl-[acyl-carrier-protein] reductase (n-C16:0), EC 1.1.1.100
   3-Oxohexadecanoyl-[acyl-carrier protein] + H+ + NADPH ⇌ R-3-hydroxypalmitoyl-[acyl-carrier protein] + NADP+  (cytosol)
   Genes: ECB_RS05780 or ECB_RS21695
   MetaNetX MNXR68186

11. 3-hydroxyacyl-[acyl-carrier-protein] dehydratase (n-C16:0), EC 4.2.1.59
   R-3-hydroxypalmitoyl-[acyl-carrier protein] → H2O + trans-Hexadec-2-enoyl-[acyl-carrier protein]  (cytosol)
   MetaNetX MNXR68172

12. enoyl-[acyl-carrier-protein] reductase (NADH) (n-C16:0), EC 1.3.1.9
   H+ + NADH + trans-Hexadec-2-enoyl-[acyl-carrier protein] → NAD+ + Palmitoyl-ACP (n-C16:0ACP)  (cytosol)
   Genes: ECB_RS06730
   MetaNetX MNXR74372

13. 3-oxoacyl-[acyl-carrier-protein] synthase (n-C18:0), EC 2.3.1.41
   H+ + Malonyl-[acyl-carrier protein] + Palmitoyl-ACP (n-C16:0ACP) → 3-Oxooctadecanoyl-[acyl-carrier protein] + acyl carrier protein + CO2  (cytosol)
   Genes: ECB_RS05770 and ECB_RS05790
   MetaNetX MNXR79893

14. 3-oxoacyl-[acyl-carrier-protein] reductase (n-C18:0), EC 1.1.1.100
   3-Oxooctadecanoyl-[acyl-carrier protein] + H+ + NADPH ⇌ (R)-3-Hydroxyoctadecanoyl-[acyl-carrier protein] + NADP+  (cytosol)
   Genes: ECB_RS21695 or ECB_RS05780
   MetaNetX MNXR27735

15. 3-hydroxyacyl-[acyl-carrier-protein] dehydratase (n-C18:0), EC 4.2.1.59
   (R)-3-Hydroxyoctadecanoyl-[acyl-carrier protein] → H2O + trans-octadec-2-enoyl-[acyl-carrier protein]  (cytosol)
   MetaNetX MNXR27736

16. enoyl-[acyl-carrier-protein] reductase (NADH) (n-C18:0), EC 1.3.1.9
   H+ + NADH + trans-octadec-2-enoyl-[acyl-carrier protein] → NAD+ + Octadecanoyl-ACP (n-C18:0ACP)  (cytosol)
   Genes: ECB_RS06730
   MetaNetX MNXR27738

17. 3-oxoacyl-[acyl-carrier-protein] synthase (n-C10:0), EC 2.3.1.41
   H+ + Malonyl-[acyl-carrier protein] + Octanoyl-ACP (n-C8:0ACP) → 3-Oxodecanoyl-[acyl-carrier protein] + acyl carrier protein + CO2  (cytosol)
   Genes: (ECB_RS05770 and ECB_RS05790) or ECB_RS11830
   MetaNetX MNXR81380

18. 3-oxoacyl-[acyl-carrier-protein] reductase (n-C10:0), EC 1.1.1.100
   3-Oxodecanoyl-[acyl-carrier protein] + H+ + NADPH ⇌ (R)-3-Hydroxydecanoyl-[acyl-carrier protein] + NADP+  (cytosol)
   Genes: ECB_RS21695 or ECB_RS05780
   MetaNetX MNXR68183

19. 3-hydroxyacyl-[acyl-carrier-protein] dehydratase (n-C10:0), EC 4.2.1.59
   (R)-3-Hydroxydecanoyl-[acyl-carrier protein] → H2O + trans-Dec-2-enoyl-[acyl-carrier protein]  (cytosol)
   MetaNetX MNXR68167

20. enoyl-[acyl-carrier-protein] reductase (NADH) (n-C10:0), EC 1.3.1.9
   H+ + NADH + trans-Dec-2-enoyl-[acyl-carrier protein] → Decanoyl-ACP (n-C10:0ACP) + NAD+  (cytosol)
   Genes: ECB_RS06730
   MetaNetX MNXR68768

21. 3-oxoacyl-[acyl-carrier-protein] synthase (n-C12:0), EC 2.3.1.41
   Decanoyl-ACP (n-C10:0ACP) + H+ + Malonyl-[acyl-carrier protein] → 3-Oxododecanoyl-[acyl-carrier protein] + acyl carrier protein + CO2  (cytosol)
   Genes: (ECB_RS05770 and ECB_RS05790) or ECB_RS11830
   MetaNetX MNXR81381

22. 3-oxoacyl-[acyl-carrier-protein] reductase (n-C12:0), EC 1.1.1.100
   3-Oxododecanoyl-[acyl-carrier protein] + H+ + NADPH ⇌ (R)-3-Hydroxydodecanoyl-[acyl-carrier protein] + NADP+  (cytosol)
   Genes: ECB_RS21695 or ECB_RS05780
   MetaNetX MNXR68184

23. 3-hydroxyacyl-[acyl-carrier-protein] dehydratase (n-C12:0), EC 4.2.1.59
   (R)-3-Hydroxydodecanoyl-[acyl-carrier protein] → H2O + trans-Dodec-2-enoyl-[acyl-carrier protein]  (cytosol)
   MetaNetX MNXR68168

24. enoyl-[acyl-carrier-protein] reductase (NADH) (n-C12:0), EC 1.3.1.9
   H+ + NADH + trans-Dodec-2-enoyl-[acyl-carrier protein] → Dodecanoyl-ACP (n-C12:0ACP) + NAD+  (cytosol)
   Genes: ECB_RS06730
   MetaNetX MNXR68770

25. 10-methyl-dodecanoyl-ACPmalonyl-[acyl-carrier-protein] C-acyltransferase (decarboxylating), EC 2.3.1.41
   10-methyl-dodecanoyl-ACP + H+ + Malonyl-[acyl-carrier protein] → 12-methyl-3-oxo-tetra-decanoyl-ACP + acyl carrier protein + CO2  (cytosol)
   Genes: ECB_RS05790 and ECB_RS05770
   MetaNetX MNXR47558

26. 12-methyl-3-oxo-tetra-decanoyl-ACPNADP+ oxidoreductase, EC 1.1.1.100
   12-methyl-3-oxo-tetra-decanoyl-ACP + H+ + NADPH ⇌ 12-methyl-3-hydroxy-tetra-decanoyl-ACP + NADP+  (cytosol)
   Genes: ECB_RS21695 or ECB_RS05780
   MetaNetX MNXR27650

27. 12-methyl-3-hydroxy-tetra-decanoyl-ACP hydro-lyase, EC 4.2.1.59
   12-methyl-3-hydroxy-tetra-decanoyl-ACP → 12-methyl-trans-tetra-dec-2-enoyl-ACP + H2O  (cytosol)
   MetaNetX MNXR27651

28. 12-methyl-trans-tetra-dec-2-enoyl-ACPNAD+ oxidoreductase (A-specific), EC 1.3.1.9
   12-methyl-trans-tetra-dec-2-enoyl-ACP + H+ + NADH → 12-methyl-tetra-decanoyl-ACP + NAD+  (cytosol)
   Genes: ECB_RS06730
   MetaNetX MNXR27711

29. 12-methyl-tetra-decanoyl-ACPmalonyl-[acyl-carrier-protein] C-acyltransferase (decarboxylating), EC 2.3.1.41
   12-methyl-tetra-decanoyl-ACP + H+ + Malonyl-[acyl-carrier protein] → 14-methyl-3-oxo-hexa-decanoyl-ACP + acyl carrier protein + CO2  (cytosol)
   Genes: ECB_RS05770 and ECB_RS05790
   MetaNetX MNXR47559

30. 14-methyl-3-oxo-hexa-decanoyl-ACPNADP+ oxidoreductase, EC 1.1.1.100
   14-methyl-3-oxo-hexa-decanoyl-ACP + H+ + NADPH ⇌ 14-methyl-3-hydroxy-hexa-decanoyl-ACP + NADP+  (cytosol)
   Genes: ECB_RS05780 or ECB_RS21695
   MetaNetX MNXR27654

31. 14-methyl-3-hydroxy-hexa-decanoyl-ACP hydro-lyase, EC 4.2.1.59
   14-methyl-3-hydroxy-hexa-decanoyl-ACP → 14-methyl-trans-hexa-dec-2-enoyl-ACP + H2O  (cytosol)
   MetaNetX MNXR27655

32. 14-methyl-trans-hexa-dec-2-enoyl-ACPNAD+ oxidoreductase (A-specific), EC 1.3.1.9
   14-methyl-trans-hexa-dec-2-enoyl-ACP + H+ + NADH → 14-methyl-hexa-decanoyl-ACP + NAD+  (cytosol)
   Genes: ECB_RS06730
   MetaNetX MNXR27712

33. 11-methyl-dodecanoyl-ACPmalonyl-[acyl-carrier-protein] C-acyltransferase (decarboxylating), EC 2.3.1.41
   11-methyl-dodecanoyl-ACP + H+ + Malonyl-[acyl-carrier protein] → 13-methyl-3-oxo-tetra-decanoyl-ACP + acyl carrier protein + CO2  (cytosol)
   Genes: ECB_RS05770 and ECB_RS05790
   MetaNetX MNXR47565

34. 13-methyl-3-oxo-tetra-decanoyl-ACPNADP+ oxidoreductase, EC 1.1.1.100
   13-methyl-3-oxo-tetra-decanoyl-ACP + H+ + NADPH ⇌ 13-methyl-3-hydroxy-tetra-decanoyl-ACP + NADP+  (cytosol)
   Genes: ECB_RS05780 or ECB_RS21695
   MetaNetX MNXR27675

35. 13-methyl-3-hydroxy-tetra-decanoyl-ACP hydro-lyase, EC 4.2.1.59
   13-methyl-3-hydroxy-tetra-decanoyl-ACP → 13-methyl-trans-tetra-dec-2-enoyl-ACP + H2O  (cytosol)
   MetaNetX MNXR27676

36. 13-methyl-trans-tetra-dec-2-enoyl-ACPNAD+ oxidoreductase (A-specific), EC 1.3.1.9
   13-methyl-trans-tetra-dec-2-enoyl-ACP + H+ + NADH → 13-methyl-tetra-decanoyl-ACP + NAD+  (cytosol)
   Genes: ECB_RS06730
   MetaNetX MNXR27717

37. 13-methyl-tetra-decanoyl-ACPmalonyl-[acyl-carrier-protein] C-acyltransferase (decarboxylating), EC 2.3.1.41
   13-methyl-tetra-decanoyl-ACP + H+ + Malonyl-[acyl-carrier protein] → 15-methyl-3-oxo-hexa-decanoyl-ACP + acyl carrier protein + CO2  (cytosol)
   Genes: ECB_RS05770 and ECB_RS05790
   MetaNetX MNXR47566

38. 15-methyl-3-oxo-hexa-decanoyl-ACPNADP+ oxidoreductase, EC 1.1.1.100
   15-methyl-3-oxo-hexa-decanoyl-ACP + H+ + NADPH ⇌ 15-methyl-3-hydroxy-hexa-decanoyl-ACP + NADP+  (cytosol)
   Genes: ECB_RS05780 or ECB_RS21695
   MetaNetX MNXR27679

39. 15-methyl-3-hydroxy-hexa-decanoyl-ACP hydro-lyase, EC 4.2.1.59
   15-methyl-3-hydroxy-hexa-decanoyl-ACP → 15-methyl-trans-hexa-dec-2-enoyl-ACP + H2O  (cytosol)
   MetaNetX MNXR27680

40. 15-methyl-trans-hexa-dec-2-enoyl-ACPNAD+ oxidoreductase (A-specific), EC 1.3.1.9
   15-methyl-trans-hexa-dec-2-enoyl-ACP + H+ + NADH → 15-methyl-hexa-decanoyl-ACP + NAD+  (cytosol)
   Genes: ECB_RS06730
   MetaNetX MNXR27718

41. 12-methyl-tridecanoyl-ACPmalonyl-[acyl-carrier-protein] C-acyltransferase (decarboxylating), EC 2.3.1.41
   12-methyl-tridecanoyl-ACP + H+ + Malonyl-[acyl-carrier protein] → 14-methyl-3-oxo-pentadecanoyl-ACP + acyl carrier protein + CO2  (cytosol)
   Genes: ECB_RS05790 and ECB_RS05770
   MetaNetX MNXR47573

42. 14-methyl-3-oxo-pentadecanoyl-ACPNADP+ oxidoreductase, EC 1.1.1.100
   14-methyl-3-oxo-pentadecanoyl-ACP + H+ + NADPH ⇌ 14-methyl-3-hydroxy-pentadecanoyl-ACP + NADP+  (cytosol)
   Genes: ECB_RS05780 or ECB_RS21695
   MetaNetX MNXR27704

43. 2-methylpropionyl-ACPmalonyl-[acyl-carrier-protein] C-acyltransferase (decarboxylating), EC 2.3.1.41
   2-methylpropionyl-ACP,isobutyryl-ACP + H+ + Malonyl-[acyl-carrier protein] → 4-methyl-3-oxo-pentanoyl-ACP + acyl carrier protein + CO2  (cytosol)
   Genes: ECB_RS05770 and ECB_RS05790
   MetaNetX MNXR47568

44. 4-methyl-3-oxo-pentanoyl-ACPNADP+ oxidoreductase, EC 1.1.1.100
   4-methyl-3-oxo-pentanoyl-ACP + H+ + NADPH ⇌ 4-methyl-3-hydroxy-pentanoyl-ACP + NADP+  (cytosol)
   Genes: ECB_RS05780 or ECB_RS21695
   MetaNetX MNXR27684

45. 3-methylbutanoyl-ACPmalonyl-[acyl-carrier-protein] C-acyltransferase (decarboxylating), EC 2.3.1.41
   3-methylbutanoyl-ACP,isovaleryl-ACP + H+ + Malonyl-[acyl-carrier protein] → 5-methyl-3-oxo-hexanoyl-ACP + acyl carrier protein + CO2  (cytosol)
   Genes: ECB_RS05770 and ECB_RS05790
   MetaNetX MNXR47561

46. 5-methyl-3-oxo-hexanoyl-ACPNADP+ oxidoreductase, EC 1.1.1.100
   5-methyl-3-oxo-hexanoyl-ACP + H+ + NADPH ⇌ 5-methyl-3-hydroxy-hexanoyl-ACP + NADP+  (cytosol)
   Genes: ECB_RS21695 or ECB_RS05780
   MetaNetX MNXR27659

47. 5-methyl-3-hydroxy-hexanoyl-ACP hydro-lyase, EC 4.2.1.59
   5-methyl-3-hydroxy-hexanoyl-ACP → 5-methyl-trans-hex-2-enoyl-ACP + H2O  (cytosol)
   MetaNetX MNXR27660

48. 5-methyl-trans-hex-2-enoyl-ACPNAD+ oxidoreductase (A-specific), EC 1.3.1.9
   5-methyl-trans-hex-2-enoyl-ACP + H+ + NADH → 5-methyl-hexanoyl-ACP + NAD+  (cytosol)
   Genes: ECB_RS06730
   MetaNetX MNXR27713

49. 5-methyl-hexanoyl-ACPmalonyl-[acyl-carrier-protein] C-acyltransferase (decarboxylating), EC 2.3.1.41
   5-methyl-hexanoyl-ACP + H+ + Malonyl-[acyl-carrier protein] → 7-methyl-3-oxo-octanoyl-ACP + acyl carrier protein + CO2  (cytosol)
   Genes: ECB_RS05770 and ECB_RS05790
   MetaNetX MNXR47562

50. 7-methyl-3-oxo-octanoyl-ACPNADP+ oxidoreductase, EC 1.1.1.100
   7-methyl-3-oxo-octanoyl-ACP + H+ + NADPH ⇌ 7-methyl-3-hydroxy-octanoyl-ACP + NADP+  (cytosol)
   Genes: ECB_RS05780 or ECB_RS21695
   MetaNetX MNXR27663

51. 7-methyl-3-hydroxy-octanoyl-ACP hydro-lyase, EC 4.2.1.59
   7-methyl-3-hydroxy-octanoyl-ACP → 7-methyl-trans-oct-2-enoyl-ACP + H2O  (cytosol)
   MetaNetX MNXR27664

52. 7-methyl-trans-oct-2-enoyl-ACPNAD+ oxidoreductase (A-specific), EC 1.3.1.9
   7-methyl-trans-oct-2-enoyl-ACP + H+ + NADH → 7-methyl-octanoyl-ACP + NAD+  (cytosol)
   Genes: ECB_RS06730
   MetaNetX MNXR27714

53. 7-methyl-octanoyl-ACPmalonyl-[acyl-carrier-protein] C-acyltransferase (decarboxylating), EC 2.3.1.41
   7-methyl-octanoyl-ACP + H+ + Malonyl-[acyl-carrier protein] → 9-methyl-3-oxo-decanoyl-ACP + acyl carrier protein + CO2  (cytosol)
   Genes: ECB_RS05770 and ECB_RS05790
   MetaNetX MNXR47563

54. 9-methyl-3-oxo-decanoyl-ACPNADP+ oxidoreductase, EC 1.1.1.100
   9-methyl-3-oxo-decanoyl-ACP + H+ + NADPH ⇌ 9-methyl-3-hydroxy-decanoyl-ACP + NADP+  (cytosol)
   Genes: ECB_RS21695 or ECB_RS05780
   MetaNetX MNXR27667

55. 9-methyl-3-hydroxy-decanoyl-ACP hydro-lyase, EC 4.2.1.59
   9-methyl-3-hydroxy-decanoyl-ACP → 9-methyl-trans-dec-2-enoyl-ACP + H2O  (cytosol)
   MetaNetX MNXR27668

56. 9-methyl-trans-dec-2-enoyl-ACPNAD+ oxidoreductase (A-specific), EC 1.3.1.9
   9-methyl-trans-dec-2-enoyl-ACP + H+ + NADH → 9-methyl-decanoyl-ACP + NAD+  (cytosol)
   Genes: ECB_RS06730
   MetaNetX MNXR27715

57. 9-methyl-decanoyl-ACPmalonyl-[acyl-carrier-protein] C-acyltransferase (decarboxylating), EC 2.3.1.41
   9-methyl-decanoyl-ACP + H+ + Malonyl-[acyl-carrier protein] → 11-methyl-3-oxo-dodecanoyl-ACP + acyl carrier protein + CO2  (cytosol)
   Genes: ECB_RS05790 and ECB_RS05770
   MetaNetX MNXR47564

58. 11-methyl-3-oxo-dodecanoyl-ACPNADP+ oxidoreductase, EC 1.1.1.100
   11-methyl-3-oxo-dodecanoyl-ACP + H+ + NADPH ⇌ 11-methyl-3-hydroxy-dodecanoyl-ACP + NADP+  (cytosol)
   Genes: ECB_RS05780 or ECB_RS21695
   MetaNetX MNXR27671

59. 11-methyl-3-hydroxy-dodecanoyl-ACP hydro-lyase, EC 4.2.1.59
   11-methyl-3-hydroxy-dodecanoyl-ACP → 11-methyl-trans-dodec-2-enoyl-ACP + H2O  (cytosol)
   MetaNetX MNXR27672

60. 11-methyl-trans-dodec-2-enoyl-ACPNAD+ oxidoreductase (A-specific), EC 1.3.1.9
   11-methyl-trans-dodec-2-enoyl-ACP + H+ + NADH → 11-methyl-dodecanoyl-ACP + NAD+  (cytosol)
   Genes: ECB_RS06730
   MetaNetX MNXR27716

61. 4-methyl-3-oxo-hexanoyl-ACPmalonyl-[acyl-carrier-protein] C-acyltransferase (decarboxylating), EC 2.3.1.41
   2-methylbutanoyl-ACP,2-methylbutyryl-ACP + H+ + Malonyl-[acyl-carrier protein] → 4-methyl-3-oxo-hexanoyl-ACP + acyl carrier protein + CO2  (cytosol)
   Genes: ECB_RS05790 and ECB_RS05770
   MetaNetX MNXR47554

62. 4-methyl-3-oxo-hexanoyl-ACPNADP+ oxidoreductase, EC 1.1.1.100
   4-methyl-3-oxo-hexanoyl-ACP + H+ + NADPH ⇌ 4-methyl-3-hydroxy-hexanoyl-ACP + NADP+  (cytosol)
   Genes: ECB_RS05780 or ECB_RS21695
   MetaNetX MNXR27634

63. 4-methyl-3-hydroxy-hexanoyl-ACP hydro-lyase, EC 4.2.1.59
   4-methyl-3-hydroxy-hexanoyl-ACP → 4-methyl-trans-hex-2-enoyl-ACP + H2O  (cytosol)
   MetaNetX MNXR27635

64. 4-methyl-trans-hex-2-enoyl-ACPNAD+ oxidoreductase (A-specific), EC 1.3.1.9
   4-methyl-trans-hex-2-enoyl-ACP + H+ + NADH → 4-methyl-hexanoyl-ACP + NAD+  (cytosol)
   Genes: ECB_RS06730
   MetaNetX MNXR27707

65. 4-methyl-hexanoyl-ACPmalonyl-[acyl-carrier-protein] C-acyltransferase (decarboxylating), EC 2.3.1.41
   4-methyl-hexanoyl-ACP + H+ + Malonyl-[acyl-carrier protein] → 6-methyl-3-oxo-octanoyl-ACP + acyl carrier protein + CO2  (cytosol)
   Genes: ECB_RS05770 and ECB_RS05790
   MetaNetX MNXR47555

66. 6-methyl-3-oxo-octanoyl-ACPNADP+ oxidoreductase, EC 1.1.1.100
   6-methyl-3-oxo-octanoyl-ACP + H+ + NADPH ⇌ 6-methyl-3-hydroxy-octanoyl-ACP + NADP+  (cytosol)
   Genes: ECB_RS21695 or ECB_RS05780
   MetaNetX MNXR27638

67. 6-methyl-3-hydroxy-octanoyl-ACP hydro-lyase, EC 4.2.1.59
   6-methyl-3-hydroxy-octanoyl-ACP → 6-methyl-trans-oct-2-enoyl-ACP + H2O  (cytosol)
   MetaNetX MNXR27639

68. 6-methyl-trans-oct-2-enoyl-ACPNAD+ oxidoreductase (A-specific), EC 1.3.1.9
   6-methyl-trans-oct-2-enoyl-ACP + H+ + NADH → 6-methyl-octanoyl-ACP + NAD+  (cytosol)
   Genes: ECB_RS06730
   MetaNetX MNXR27708

69. 6-methyl-octanoyl-ACPmalonyl-[acyl-carrier-protein] C-acyltransferase (decarboxylating), EC 2.3.1.41
   6-methyl-octanoyl-ACP + H+ + Malonyl-[acyl-carrier protein] → 8-methyl-3-oxo-decanoyl-ACP + acyl carrier protein + CO2  (cytosol)
   Genes: ECB_RS05790 and ECB_RS05770
   MetaNetX MNXR47556

70. 8-methyl-3-oxo-decanoyl-ACPNADP+ oxidoreductase, EC 1.1.1.100
   8-methyl-3-oxo-decanoyl-ACP + H+ + NADPH ⇌ 8-methyl-3-hydroxy-decanoyl-ACP + NADP+  (cytosol)
   Genes: ECB_RS05780 or ECB_RS21695
   MetaNetX MNXR27642

71. 8-methyl-3-hydroxy-decanoyl-ACP hydro-lyase, EC 4.2.1.59
   8-methyl-3-hydroxy-decanoyl-ACP → 8-methyl-trans-dec-2-enoyl-ACP + H2O  (cytosol)
   MetaNetX MNXR27643

72. 8-methyl-trans-dec-2-enoyl-ACPNAD+ oxidoreductase (A-specific), EC 1.3.1.9
   8-methyl-trans-dec-2-enoyl-ACP + H+ + NADH → 8-methyl-decanoyl-ACP + NAD+  (cytosol)
   Genes: ECB_RS06730
   MetaNetX MNXR27709

73. 8-methyl-decanoyl-ACPmalonyl-[acyl-carrier-protein] C-acyltransferase (decarboxylating), EC 2.3.1.41
   8-methyl-decanoyl-ACP + H+ + Malonyl-[acyl-carrier protein] → 10-methyl-3-oxo-dodecanoyl-ACP + acyl carrier protein + CO2  (cytosol)
   Genes: ECB_RS05770 and ECB_RS05790
   MetaNetX MNXR47557

74. 10-methyl-3-oxo-dodecanoyl-ACPNADP+ oxidoreductase, EC 1.1.1.100
   10-methyl-3-oxo-dodecanoyl-ACP + H+ + NADPH ⇌ 10-methyl-3-hydroxy-dodecanoyl-ACP + NADP+  (cytosol)
   Genes: ECB_RS05780 or ECB_RS21695
   MetaNetX MNXR27646

75. 10-methyl-3-hydroxy-dodecanoyl-ACP hydro-lyase, EC 4.2.1.59
   10-methyl-3-hydroxy-dodecanoyl-ACP → 10-methyl-trans-dodec-2-enoyl-ACP + H2O  (cytosol)
   MetaNetX MNXR27647

76. 10-methyl-trans-dodec-2-enoyl-ACPNAD+ oxidoreductase (A-specific), EC 1.3.1.9
   10-methyl-trans-dodec-2-enoyl-ACP + H+ + NADH → 10-methyl-dodecanoyl-ACP + NAD+  (cytosol)
   Genes: ECB_RS06730
   MetaNetX MNXR27710

77. 4-methyl-pentanoyl-ACPmalonyl-[acyl-carrier-protein] C-acyltransferase (decarboxylating), EC 2.3.1.41
   4-methyl-pentanoyl-ACP + H+ + Malonyl-[acyl-carrier protein] → 6-methyl-3-oxo-heptanoyl-ACP + acyl carrier protein + CO2  (cytosol)
   Genes: ECB_RS05790 and ECB_RS05770
   MetaNetX MNXR47569

78. 6-methyl-3-oxo-heptanoyl-ACPNADP+ oxidoreductase, EC 1.1.1.100
   6-methyl-3-oxo-heptanoyl-ACP + H+ + NADPH ⇌ 6-methyl-3-hydroxy-heptanoyl-ACP + NADP+  (cytosol)
   Genes: ECB_RS05780 or ECB_RS21695
   MetaNetX MNXR27688

79. 3-oxoacyl-[acyl-carrier-protein] synthase (n-C6:0), EC 2.3.1.41
   Butyryl-ACP (n-C4:0ACP) + H+ + Malonyl-[acyl-carrier protein] → 3-Oxohexanoyl-[acyl-carrier protein] + acyl carrier protein + CO2  (cytosol)
   Genes: (ECB_RS05770 and ECB_RS05790) or ECB_RS11830
   MetaNetX MNXR81385

80. 3-oxoacyl-[acyl-carrier-protein] reductase (n-C6:0), EC 1.1.1.100
   3-Oxohexanoyl-[acyl-carrier protein] + H+ + NADPH ⇌ (R)-3-Hydroxyhexanoyl-[acyl-carrier protein] + NADP+  (cytosol)
   Genes: ECB_RS21695 or ECB_RS05780
   MetaNetX MNXR68190

81. 3-hydroxyacyl-[acyl-carrier-protein] dehydratase (n-C6:0), EC 4.2.1.59
   (R)-3-Hydroxyhexanoyl-[acyl-carrier protein] → H2O + trans-Hex-2-enoyl-[acyl-carrier protein]  (cytosol)
   MetaNetX MNXR68177

82. enoyl-[acyl-carrier-protein] reductase (NADH) (n-C6:0), EC 1.3.1.9
   H+ + NADH + trans-Hex-2-enoyl-[acyl-carrier protein] → Hexanoyl-ACP (n-C6:0ACP) + NAD+  (cytosol)
   Genes: ECB_RS06730
   MetaNetX MNXR68780

83. 3-oxoacyl-[acyl-carrier-protein] synthase (n-C8:0), EC 2.3.1.41
   H+ + Hexanoyl-ACP (n-C6:0ACP) + Malonyl-[acyl-carrier protein] → 3-Oxooctanoyl-[acyl-carrier protein] + acyl carrier protein + CO2  (cytosol)
   Genes: (ECB_RS05770 and ECB_RS05790) or ECB_RS11830
   MetaNetX MNXR81386

84. 3-oxoacyl-[acyl-carrier-protein] reductase (n-C8:0), EC 1.1.1.100
   3-Oxooctanoyl-[acyl-carrier protein] + H+ + NADPH ⇌ (R)-3-Hydroxyoctanoyl-[acyl-carrier protein] + NADP+  (cytosol)
   Genes: ECB_RS21695 or ECB_RS05780
   MetaNetX MNXR68191

85. 3-hydroxyacyl-[acyl-carrier-protein] dehydratase (n-C8:0), EC 4.2.1.59
   (R)-3-Hydroxyoctanoyl-[acyl-carrier protein] → H2O + trans-Oct-2-enoyl-[acyl-carrier protein]  (cytosol)
   MetaNetX MNXR68178

86. enoyl-[acyl-carrier-protein] reductase (NADH) (n-C8:0), EC 1.3.1.9
   H+ + NADH + trans-Oct-2-enoyl-[acyl-carrier protein] → NAD+ + Octanoyl-ACP (n-C8:0ACP)  (cytosol)
   Genes: ECB_RS06730
   MetaNetX MNXR68782

87. 6-methyl-heptanoyl-ACPmalonyl-[acyl-carrier-protein] C-acyltransferase (decarboxylating), EC 2.3.1.41
   6-methyl-heptanoyl-ACP + H+ + Malonyl-[acyl-carrier protein] → 8-methyl-3-oxo-nonanoyl-ACP + acyl carrier protein + CO2  (cytosol)
   Genes: ECB_RS05770 and ECB_RS05790
   MetaNetX MNXR47570

88. 8-methyl-3-oxo-nonanoyl-ACPNADP+ oxidoreductase, EC 1.1.1.100
   8-methyl-3-oxo-nonanoyl-ACP + H+ + NADPH ⇌ 8-methyl-3-hydroxy-nonanoyl-ACP + NADP+  (cytosol)
   Genes: ECB_RS21695 or ECB_RS05780
   MetaNetX MNXR27692

89. 8-methyl-nonanoyl-ACPmalonyl-[acyl-carrier-protein] C-acyltransferase (decarboxylating), EC 2.3.1.41
   8-methyl-nonanoyl-ACP + H+ + Malonyl-[acyl-carrier protein] → 10-methyl-3-oxo-undecanoyl-ACP + acyl carrier protein + CO2  (cytosol)
   Genes: ECB_RS05770 and ECB_RS05790
   MetaNetX MNXR47571

90. 10-methyl-3-oxo-undecanoyl-ACPNADP+ oxidoreductase, EC 1.1.1.100
   10-methyl-3-oxo-undecanoyl-ACP + H+ + NADPH ⇌ 10-methyl-3-hydroxy-undecanoyl-ACP + NADP+  (cytosol)
   Genes: ECB_RS05780 or ECB_RS21695
   MetaNetX MNXR27696

91. beta-ketoacyl-ACP synthase, EC 2.3.1.41
   Acetyl-ACP + H+ + Malonyl-[acyl-carrier protein] → acyl carrier protein + Acetoacetyl-ACP + CO2  (cytosol)
   Genes: (ECB_RS05790 and ECB_RS05770) or ECB_RS11830
   MetaNetX MNXR83172

92. 3-oxoacyl-[acyl-carrier-protein] reductase (n-C4:0), EC 1.1.1.100
   Acetoacetyl-ACP + H+ + NADPH ⇌ (3R)-3-Hydroxyacyl-[acyl-carrier protein] + NADP+  (cytosol)
   Genes: ECB_RS05780 or ECB_RS21695
   MetaNetX MNXR74285

93. 3-hydroxyacyl-[acyl-carrier-protein] dehydratase (n-C4:0), EC 4.2.1.59
   (3R)-3-Hydroxyacyl-[acyl-carrier protein] → But-2-enoyl-[acyl-carrier protein] + H2O  (cytosol)
   MetaNetX MNXR71008

94. enoyl-[acyl-carrier-protein] reductase (NADH) (n-C4:0), EC 1.3.1.9
   But-2-enoyl-[acyl-carrier protein] + H+ + NADH → Butyryl-ACP (n-C4:0ACP) + NAD+  (cytosol)
   Genes: ECB_RS06730

95. 12-methyl-trans-tridec-2-enoyl-ACPNAD+ oxidoreductase (A-specific), EC 1.3.1.9
   12-methyl-trans-tridec-2-enoyl-ACP + H+ + NADH → 12-methyl-tridecanoyl-ACP + NAD+  (cytosol)
   Genes: ECB_RS06730
   MetaNetX MNXR27723

96. 14-methyl-trans-pentadec-2-enoyl-ACPNAD+ oxidoreductase (A-specific), EC 1.3.1.9
   14-methyl-trans-pentadec-2-enoyl-ACP + H+ + NADH → 14-methyl-pentadecanoyl-ACP + NAD+  (cytosol)
   Genes: ECB_RS06730
   MetaNetX MNXR27724

97. 4-methyl-trans-pent-2-enoyl-ACPNAD+ oxidoreductase (A-specific), EC 1.3.1.9
   4-methyl-trans-pent-2-enoyl-ACP + H+ + NADH → 4-methyl-pentanoyl-ACP + NAD+  (cytosol)
   Genes: ECB_RS06730
   MetaNetX MNXR27719

98. 6-methyl-trans-hept-2-enoyl-ACPNAD+ oxidoreductase (A-specific), EC 1.3.1.9
   6-methyl-trans-hept-2-enoyl-ACP + H+ + NADH → 6-methyl-heptanoyl-ACP + NAD+  (cytosol)
   Genes: ECB_RS06730
   MetaNetX MNXR27720

99. 8-methyl-trans-non-2-enoyl-ACPNAD+ oxidoreductase (A-specific), EC 1.3.1.9
   8-methyl-trans-non-2-enoyl-ACP + H+ + NADH → 8-methyl-nonanoyl-ACP + NAD+  (cytosol)
   Genes: ECB_RS06730
   MetaNetX MNXR27721

100. 3-hydroxyacyl-CoA dehydratase (3-hydroxyisobutyryl-CoA), EC 4.2.1.17
   2-Methylprop-2-enoyl-CoA + H2O → (S)-3-Hydroxyisobutyryl-CoA  (cytosol)
   Genes: ECB_RS11915 or ECB_RS19775
   MetaNetX MNXR32870

101. 3-hydroxyacyl-CoA ((R)-3-hydroxybutanoyl-CoA), EC 4.2.1.55
   (R)-3-hydroxybutanoyl-CoA(4-) ⇌ crotonoyl-CoA(4-) + H2O  (cytosol)
   Genes: ECB_RS21685
   MetaNetX MNXR154

102. 3-hydroxyacyl-CoA dehydratase (3-hydroxybutanoyl-CoA), EC 4.2.1.17
   (S)-3-hydroxybutanoyl-CoA(4-) ⇌ crotonoyl-CoA(4-) + H2O  (cytosol)
   Genes: ECB_RS11915 or ECB_RS19775
   MetaNetX MNXR1863

103. 2-Methylprop-2-enoyl-CoA (2-Methylbut-2-enoyl-CoA), EC 4.2.1.17
   2-methylcrotonoyl-CoA(4-) + H2O ⇌ (2S,3S)-3-hydroxy-2-methylbutanoyl-CoA(4-)  (cytosol)
   Genes: ECB_RS11915 or ECB_RS19775
   MetaNetX MNXR1873

104. 3-hydroxyacyl-CoA dehydrogenase (2-Methylacetoacetyl-CoA), EC 1.1.1.35
   (2S,3S)-3-hydroxy-2-methylbutanoyl-CoA(4-) + NAD+ ⇌ 2-methylacetoacetyl-CoA(4-) + H+ + NADH  (cytosol)
   Genes: ((ECB_RS19775 or ECB_RS11915) and unknown gene) or (ECB_RS19775 or ECB_RS11915)
   MetaNetX MNXR2909

105. Fatty-Acid- Coenzyme A Ligase (Tetradecanoate), EC 6.2.1.3
   ATP + CoA + tetradecanoate (n-C14:0) → AMP + Diphosphate + Tetradecanoyl-CoA (n-C14:0CoA)  (cytosol)
   Genes: ECB_RS09370 or WP_001295492.1

106. C160 Fatty Acid Activation, EC 6.2.1.3
   ATP + CoA + Hexadecanoate (n-C16:0) → AMP + Palmitoyl-CoA (n-C16:0CoA) + Diphosphate  (cytosol)
   Genes: ECB_RS09370 or WP_001295492.1

107. Fatty-Acid- Coenzyme A Ligase (Hexadecenoate)
   ATP + CoA + Hexadecenoate (n-C16:1) ⇌ AMP + Hexadecenoyl-CoA (n-C16:1CoA) + Diphosphate  (cytosol)
   Genes: WP_001295492.1 or ECB_RS09370
   MetaNetX MNXR99156

108. C180 Fatty Acid Activation, EC 6.2.1.3
   ATP + CoA + octadecanoate (n-C18:0) → AMP + Diphosphate + Stearoyl-CoA (n-C18:0CoA)  (cytosol)
   Genes: WP_001295492.1 or ECB_RS09370

109. C181 Fatty Acid Activation, EC 6.2.1.3
   ATP + CoA + octadecenoate (n-C18:1) → AMP + Octadecenoyl-CoA (n-C18:1CoA) + Diphosphate  (cytosol)
   Genes: ECB_RS09370 or WP_001295492.1

110. fatty-acid--CoA ligase (ANTEISO15), EC 6.2.1.3
   ATP + CoA + Fatty acid (Anteiso-C15:0) ⇌ fa4coa,Anteiso-C15:0 CoA Anteisopentadecanoyl-CoA + AMP + Diphosphate  (cytosol)
   Genes: ECB_RS09370 or WP_001295492.1
   MetaNetX MNXR27602

111. fatty-acid--CoA ligase (ANTEISO17), EC 6.2.1.3
   ATP + CoA + Fatty acid (Anteiso-C17:0) ⇌ fa12coa,Anteiso-C17:0 CoA Anteisoheptadecanoyl-CoA + AMP + Diphosphate  (cytosol)
   Genes: ECB_RS09370 or WP_001295492.1
   MetaNetX MNXR27605

112. fatty-acid--CoA ligase (ISO14), EC 6.2.1.3
   ATP + CoA + Fatty acid (Iso-C14:0) ⇌ AMP + fa1coa,Iso-C14:0 CoA Isotetradecanoyl-CoA + Diphosphate  (cytosol)
   Genes: ECB_RS09370 or WP_001295492.1
   MetaNetX MNXR27601

113. fatty-acid--CoA ligase (ISO15), EC 6.2.1.3
   ATP + CoA + Fatty acid (Iso-C15:0) ⇌ AMP + fa3coa,Iso-C15:0 CoA Isopentadecanoyl-CoA + Diphosphate  (cytosol)
   Genes: WP_001295492.1 or ECB_RS09370
   MetaNetX MNXR27603

114. fatty-acid--CoA ligase (ISO16), EC 6.2.1.3
   ATP + CoA + Fatty acid (iso-C16:0) ⇌ AMP + fa6coa,Iso-C16:0 CoA Isohexadecanoyl-CoA + Diphosphate  (cytosol)
   Genes: WP_001295492.1 or ECB_RS09370
   MetaNetX MNXR27604

115. fatty-acid--CoA ligase (ISO17), EC 6.2.1.3
   ATP + CoA + Fatty acid (Iso-C17:0) ⇌ AMP + fa11coa, Iso-C17:0 CoA Isoheptadecanoyl-CoA + Diphosphate  (cytosol)
   Genes: WP_001295492.1 or ECB_RS09370
   MetaNetX MNXR27606

116. 3-hydroxyacyl-CoA dehydrogenase (acetoacetyl-CoA), EC 1.1.1.35
   Acetoacetyl-CoA + H+ + NADH ⇌ (S)-3-hydroxybutanoyl-CoA(4-) + NAD+  (cytosol)
   Genes: (unknown gene and (ECB_RS11915 or ECB_RS19775)) or (ECB_RS19775 or ECB_RS11915)
   MetaNetX MNXR2899

117. 3-hydroxyacyl-CoA dehydrogenase (3-oxohexanoyl-CoA), EC 1.1.1.35
   3-Oxohexanoyl-CoA + H+ + NADH ⇌ (S)-3-Hydroxyhexanoyl-CoA + NAD+  (cytosol)
   Genes: ((ECB_RS19775 or ECB_RS11915) and unknown gene) or (ECB_RS11915 or ECB_RS19775)
   MetaNetX MNXR2901

118. 3-hydroxyacyl-CoA dehydrogenase (3-oxooctanoyl-CoA), EC 1.1.1.35
   3-Oxooctanoyl-CoA + H+ + NADH ⇌ (S)-3-Hydroxyoctanoyl-CoA + NAD+  (cytosol)
   Genes: (unknown gene and (ECB_RS11915 or ECB_RS19775)) or (ECB_RS11915 or ECB_RS19775)
   MetaNetX MNXR2902

119. 3-hydroxyacyl-CoA dehydratase (3-hydroxyoctanoyl-CoA), EC 4.2.1.17
   (S)-3-Hydroxyoctanoyl-CoA ⇌ H2O + trans-Oct-2-enoyl-CoA  (cytosol)
   Genes: ECB_RS19775 or ECB_RS11915
   MetaNetX MNXR1867

120. 3-hydroxyacyl-CoA dehydrogenase (3-oxodecanoyl-CoA), EC 1.1.1.35
   3-Oxodecanoyl-CoA + H+ + NADH ⇌ (S)-3-Hydroxydecanoyl-CoA + NAD+  (cytosol)
   Genes: ((ECB_RS19775 or ECB_RS11915) and unknown gene) or (ECB_RS19775 or ECB_RS11915)
   MetaNetX MNXR2903

121. 3-hydroxyacyl-CoA dehydratase (3-hydroxydecanoyl-CoA), EC 4.2.1.17
   (S)-3-Hydroxydecanoyl-CoA ⇌ trans-Dec-2-enoyl-CoA + H2O  (cytosol)
   Genes: ECB_RS19775 or ECB_RS11915
   MetaNetX MNXR1868

122. 3-hydroxyacyl-CoA dehydrogenase (3-oxododecanoyl-CoA), EC 1.1.1.35
   3-Oxododecanoyl-CoA + H+ + NADH ⇌ (S)-3-Hydroxydodecanoyl-CoA + NAD+  (cytosol)
   Genes: (unknown gene and (ECB_RS11915 or ECB_RS19775)) or (ECB_RS11915 or ECB_RS19775)
   MetaNetX MNXR2904

123. 3-hydroxyacyl-CoA dehydratase (3-hydroxydodecanoyl-CoA), EC 4.2.1.17
   (S)-3-Hydroxydodecanoyl-CoA ⇌ trans-Dodec-2-enoyl-CoA + H2O  (cytosol)
   Genes: ECB_RS19775 or ECB_RS11915
   MetaNetX MNXR1869

124. 3-hydroxyacyl-CoA dehydrogenase (3-oxotetradecanoyl-CoA), EC 1.1.1.35
   3-Oxotetradecanoyl-CoA + H+ + NADH ⇌ (S)-3-Hydroxytetradecanoyl-CoA + NAD+  (cytosol)
   Genes: ((ECB_RS19775 or ECB_RS11915) and unknown gene) or (ECB_RS19775 or ECB_RS11915)
   MetaNetX MNXR2905

125. 3-hydroxyacyl-CoA dehydratase (3-hydroxytetradecanoyl-CoA), EC 4.2.1.17
   (S)-3-Hydroxytetradecanoyl-CoA ⇌ H2O + trans-Tetradec-2-enoyl-CoA  (cytosol)
   Genes: ECB_RS19775 or ECB_RS11915
   MetaNetX MNXR1870

126. 3-hydroxyacyl-CoA dehydrogenase (3-oxohexadecanoyl-CoA), EC 1.1.1.35
   3-oxopalmitoyl-CoA(4-) + H+ + NADH ⇌ (S)-3-Hydroxyhexadecanoyl-CoA + NAD+  (cytosol)
   Genes: (unknown gene and (ECB_RS11915 or ECB_RS19775)) or (ECB_RS11915 or ECB_RS19775)
   MetaNetX MNXR2906

127. 3-hydroxyacyl-CoA dehydratase (3-hydroxyhexadecanoyl-CoA), EC 4.2.1.17
   (S)-3-Hydroxyhexadecanoyl-CoA ⇌ H2O + trans-Hexadec-2-enoyl-CoA  (cytosol)
   Genes: ECB_RS11915 or ECB_RS19775
   MetaNetX MNXR1871

128. 3-hydroxyadipyl-CoA dehydrogenase (NADH), EC 1.1.1.35
   (3S)-3-Hydroxyadipyl-CoA + NAD+ → H+ + NADH + 3-Oxoadipyl-CoA  (cytosol)
   Genes: (unknown gene and (ECB_RS19775 or ECB_RS11915)) or (ECB_RS11915 or ECB_RS19775)
   MetaNetX MNXR60328

129. Palmitoyl Coenzyme A Hydrolase
   docosanoylcoa + H2O ⇌ CoA + Behenic acid + H+  (cytosol)
   Genes: ECB_RS01630 or ECB_RS10985
   MetaNetX MNXR103463

130. Palmitoyl Coenzyme A Hydrolase, EC 3.1.2.2
   H2O + tetracosanoyl-CoA (n-C24:0CoA) ⇌ CoA + H+ + lignocerate  (cytosol)
   Genes: ECB_RS10985 or ECB_RS01630

131. RE3237
   H2O + nervonyl coenzyme A ⇌ CoA + H+ + nervonate  (cytosol)
   Genes: ECB_RS01630 or ECB_RS10985
   MetaNetX MNXR103843

132. RE3238
   11-cis-eicosenoyl-CoA + H2O ⇌ Eicosenoic acid + CoA + H+  (cytosol)
   Genes: ECB_RS01630 or ECB_RS10985
   MetaNetX MNXR103844

133. RE3239
   cis-13-docosenoyl-CoA + H2O ⇌ CoA + docosenoic acid (C22:1) + H+  (cytosol)
   Genes: ECB_RS10985 or ECB_RS01630
   MetaNetX MNXR103845

Genes: ECB_RS21695, ECB_RS05780, ECB_RS05770, ECB_RS05790, ECB_RS11830, ECB_RS06730, ECB_RS11915, ECB_RS19775, ECB_RS21685, ECB_RS09370, WP_001295492.1, ECB_RS01630, ECB_RS10985

Subsystem: Fatty acid synthesis